AGORA2 Streptococcus salivarius 57 I: genome-scale metabolic model of Streptococcus salivarius 57 I (version 2.01)
AGORA2 reconstructs the metabolism of human-associated microbes: drafts from KBase/ModelSEED refined with the DEMETER pipeline (Heinken et al. 2023, PMID 36658342).

The model has 1059 reactions, 924 metabolites and 625 genes. Metabolites by compartment: cytosol 805, extracellular space 119.

Subsystems (reactions, genes):
- Exchange/demand reaction: 135, 109
- Transport, extracellular: 131, 104
- Glycerophospholipid metabolism: 113, 13
- Fatty acid synthesis: 77, 3
- Nucleotide interconversion: 62, 27
- Cell wall biosynthesis: 47, 21
- Glycolysis/gluconeogenesis: 30, 33
- Methionine and cysteine metabolism: 25, 24
- Valine, leucine, and isoleucine metabolism: 24, 14
- Folate metabolism: 22, 18
- Pyrimidine synthesis: 22, 16
- Ubiquinone and other terpenoid-quinone biosynthesis: 18, 0
- Peptide metabolism: 18, 2
- Starch and sucrose metabolism: 17, 8
- NAD metabolism: 16, 10
- Arginine and proline metabolism: 15, 16
- Glycine, serine, alanine, and threonine metabolism: 14, 10
- Pentose phosphate pathway: 14, 13
- Pyruvate metabolism: 13, 21
- Vitamin B2 metabolism: 12, 6
- Histidine metabolism: 12, 12
- Pyrimidine catabolism: 12, 9
- Vitamin B12 metabolism: 11, 1
- CoA synthesis: 11, 8
- Purine synthesis: 11, 10
- Phenylalanine metabolism: 11, 15
- Aminosugar metabolism: 10, 10
- Purine catabolism: 9, 8
- Terpenoid backbone biosynthesis: 9, 0
- Vitamin B6 metabolism: 8, 8
- Citric acid cycle: 8, 4
- Alanine and aspartate metabolism: 8, 9
- Tryptophan metabolism: 8, 11
- Lysine metabolism: 7, 6
- Urea cycle: 7, 4
- Thiamine metabolism: 7, 4
- Heme synthesis: 7, 2
- Reactions with no subsystem: 5, 6
- Drug metabolism: 5, 3
- Squalene and cholesterol synthesis: 5, 5
- Galactose metabolism: 5, 5
- Nucleotide salvage pathway: 4, 4
- Glutamate metabolism: 4, 4
- Glutathione metabolism: 4, 5
- Fructose and mannose metabolism: 4, 4
- Butanoate metabolism: 3, 6
- Cholesterol metabolism: 3, 2
- Inositol phosphate metabolism: 3, 1
- Propanoate metabolism: 3, 3
- Tyrosine metabolism: 3, 6
- Unassigned: 3, 3
- Pentose and glucuronate interconversions: 2, 2
- Fatty acid oxidation: 2, 3
- Nucleotide sugar metabolism: 2, 2
- tRNA Charging: 2, 1
- Others: 2, 2
- ROS detoxification: 2, 2
- Benzoate degradation: 1, 1
- Beta-alanine metabolism: 1, 0
- Biotin metabolism: 1, 3
- Aminobenzoate degradation: 1, 1
- Tetrahydrobiopterin metabolism: 1, 1
- Miscellaneous: 1, 2
- Glyoxylate and dicarboxylate metabolism: 1, 1
- Oxidative phosphorylation: 1, 1
- Plant polysaccharide degradation: 1, 1
- Lipoate metabolism: 1, 1
- Lipopolysaccharide biosynthesis: 1, 1
- Sulfur metabolism: 1, 4